Pathway: Biosynthesis of various siderophores - Moraxella catarrhalis BBH18
KEGG pathway mct00975
Organism: Moraxella catarrhalis BBH18 (Prokaryotes > Bacteria > other Gammaproteobacteria > Moraxella)
Projected from a reference pathway through KEGG orthologs, so not all of it need apply to this organism.
Class: Metabolism > Biosynthesis of other secondary metabolites

Reactions:
  Links L-Aspartate 4-semialdehyde and L-2,4-Diaminobutanoate. L-Glutamate + L-Aspartate 4-semialdehyde <=> 2-Oxoglutarate + L-2,4-Diaminobutanoate (R06977, EC 2.6.1.76). Catalysed by diaminobutyrate-2-oxoglutarate transaminase: argD (MCR_0359).
  Links L-2,4-Diaminobutanoate and 1,3-Diaminopropane. L-2,4-Diaminobutanoate <=> 1,3-Diaminopropane + CO2 (R07650, EC 4.1.1.86). Catalysed by L-2,4-diaminobutyrate decarboxylase: MCR_0362.
